One subsystem of EMBL GEMs Olsenella profusa F0195, a genome-scale metabolic model of Olsenella profusa F0195: 95 reactions and 36 genes.
The model file names no subsystems; reactions are grouped by the subsystem or pathway that their identifiers have in BiGG, VMH, KEGG or MetaCyc, so a group may be only a fragment of its pathway.

- 2',3'-Cyclic UMP + H2O => 3'-UMP + H+ in the periplasm. 2',3'-cyclic-nucleotide phosphodiesterase (UMP) (periplasm) (EC 3.1.4.16), encoded by WP_021726230.1.
- 3'-UMP + H2O => Phosphate + Uridine in the periplasm. 3'-nucleotidase (UMP) (periplasm) (EC 3.1.3.6), encoded by WP_021726230.1.
- 2',3'-Cyclic CMP + H2O => 3'-cmp + H+ in the periplasm. 2',3'-cyclic-nucleotide phosphodiesterase (CMP) (periplasm) (EC 3.1.4.16), encoded by WP_021726230.1.
- 3'-cmp + H2O => Cytidine + Phosphate in the periplasm. 3'-nucleotidase (CMP) (periplasm) (EC 3.1.3.6), encoded by WP_021726230.1.
- 2',3'-Cyclic AMP + H2O => 3'-AMP + H+ in the periplasm. 2',3'-cyclic-nucleotide phosphodiesterase (AMP) (periplasm) (EC 3.1.4.16), encoded by WP_021726230.1.
- 3'-AMP + H2O => Adenosine + Phosphate in the periplasm. 3'-nucleotidase (AMP) (periplasm) (EC 3.1.3.6), encoded by WP_021726230.1.
- 2',3'-Cyclic GMP + H2O => 3'-GMP + H+ in the periplasm. 2',3'-cyclic-nucleotide phosphodiesterase (GMP) (periplasm) (EC 3.1.4.16), encoded by WP_021726230.1.
- 3'-GMP + H2O => Guanosine + Phosphate in the periplasm. 3'-nucleotidase (GMP) (periplasm) (EC 3.1.3.6), encoded by WP_021726230.1.
- AMP + ATP <=> 2 ADP in the cytosol. Adenylate kinase (EC 2.7.4.3), encoded by WP_021727129.1.
- AMP + GTP <=> ADP + GDP in the cytosol. Adentylate kinase (GTP) (EC 2.7.4.4), encoded by WP_021726599.1 or WP_021727129.1.
- Adenosine + ATP => ADP + AMP + H+ in the cytosol. Adenosine kinase (EC 2.7.1.74), encoded by WP_021727129.1.
- ADPribose + H2O => AMP + 2 H+ + Alpha-D-Ribose 5-phosphate in the cytosol. ADPribose diphosphatase (EC 3.6.1.13), encoded by WP_021727444.1.
- 2 ATP + H+ => P1,P4-Bis(5'-adenosyl) tetraphosphate + Diphosphate in the cytosol. Ap4A synthetase (EC 2.7.7), encoded by WP_021727067.1.
- P1,P4-Bis(5'-adenosyl) tetraphosphate + H2O => 2 ADP + 2 H+ in the cytosol. Ap4A hydrolase (EC 3.6.1.41), no gene assigned.
- ATP + H+ + H2O => ITP + Ammonium in the cytosol. ATP amine hydrolysis (spontaneous) (EC 3.5.4.18), spontaneous (no gene).
- AMP + ITP <=> ADP + IDP in the cytosol. Adentylate kinase (ITP), encoded by WP_021727129.1.
- H2O + ITP => H+ + IDP + Phosphate in the cytosol. Nucleoside-triphosphatase (ITP) (EC 3.6.1.5), encoded by WP_084620952.1.
- H2O + ITP => H+ + IMP + Diphosphate in the cytosol. Nucleoside triphosphate pyrophosphorylase (itp) (EC 3.6.1.8), encoded by WP_021725644.1 or WP_021727244.1.
- Cytosine + H+ + H2O => Ammonium + Uracil in the cytosol. Cytosine deaminase (EC 3.5.4.1), encoded by WP_084620998.1.
- Deoxyuridine + Phosphate <=> 2-Deoxy-D-ribose 1-phosphate + Uracil in the cytosol. Deoxyuridine phosphorylase (EC 2.4.2.4), encoded by WP_021727297.1 or WP_040651832.1 or WP_084620988.1.
- Deoxyadenosine + Phosphate <=> 2-Deoxy-D-ribose 1-phosphate + Adenine in the cytosol. Purine-nucleoside phosphorylase (Deoxyadenosine) (EC 2.4.2.1), encoded by WP_021727297.1 or WP_040651832.1.
- Deoxyguanosine + Phosphate <=> 2-Deoxy-D-ribose 1-phosphate + Guanine in the cytosol. Purine-nucleoside phosphorylase (Deoxyguanosine) (EC 2.4.2.4), encoded by WP_040651832.1.
- Deoxyinosine + Phosphate <=> 2-Deoxy-D-ribose 1-phosphate + Hypoxanthine in the cytosol. Purine-nucleoside phosphorylase (Deoxyinosine) (EC 2.4.2.4), encoded by WP_040651832.1.
- Phosphate + Thymidine <=> 2-Deoxy-D-ribose 1-phosphate + Thymine in the cytosol. Thymidine phosphorylase (EC 2.4.2.4), encoded by WP_084620988.1.
- H2O + Hypoxanthine + NAD+ => H+ + NADH + Xanthine in the cytosol. Hypoxanthine dehydrogenase (EC 1.17.1.4), encoded by WP_021725752.1 or WP_051332914.1.
- Phosphate + Xanthosine <=> Alpha-D-Ribose 1-phosphate + Xanthine in the cytosol. Purine-nucleoside phosphorylase (Xanthosine) (EC 2.4.2.1), encoded by WP_040651832.1.
- Adenosine + Phosphate <=> Adenine + Alpha-D-Ribose 1-phosphate in the cytosol. Purine-nucleoside phosphorylase (Adenosine) (EC 2.4.2.1), encoded by WP_021727297.1 or WP_040651832.1.
- Adenine + H+ + H2O => Hypoxanthine + Ammonium in the cytosol. Adenine deaminase (EC 3.5.4.2), encoded by WP_021725119.1.
- Hypoxanthine + 5-Phospho-alpha-D-ribose 1-diphosphate => IMP + Diphosphate in the cytosol. Hypoxanthine phosphoribosyltransferase (Hypoxanthine) (EC 2.4.2.8), encoded by WP_021727329.1.
- Inosine + Phosphate <=> Hypoxanthine + Alpha-D-Ribose 1-phosphate in the cytosol. Purine-nucleoside phosphorylase (Inosine) (EC 2.4.2.15), encoded by WP_040651832.1.
- Guanosine + Phosphate <=> Guanine + Alpha-D-Ribose 1-phosphate in the cytosol. Purine-nucleoside phosphorylase (Guanosine) (EC 2.4.2.15), encoded by WP_040651832.1.
- Guanine + 5-Phospho-alpha-D-ribose 1-diphosphate => GMP + Diphosphate in the cytosol. Guanine phosphoribosyltransferase (EC 2.4.2.8), encoded by WP_021727329.1 or WP_040652297.1.
- ATP + GMP <=> ADP + GDP in the cytosol. Guanylate kinase (GMP:ATP) (EC 2.7.4.8), encoded by WP_021726599.1.
- Phosphate + Uridine <=> Alpha-D-Ribose 1-phosphate + Uracil in the cytosol. Pyrimidine-nucleoside phosphorylase (uracil) (EC 2.4.2.3), encoded by WP_084620988.1.
- H+ + NADH + O2 + Uracil => NAD+ + Ureidoacrylate peracid in the cytosol. Pyrimidine oxygenase, no gene assigned.
- H2O + Ureidoacrylate peracid => Carbamate + H+ + Peroxyaminoacrylate in the cytosol. Peroxyureidoacrylate hydrolase (EC 3.5.1.110), encoded by WP_040652279.1.
- Carbamate + 2 H+ => CO2 + Ammonium in the cytosol. Carbamate deaminase (EC 4.2.1.104), spontaneous (no gene).
- NADH + Peroxyaminoacrylate => 3-Aminoacrylate + H2O + NAD+ in the cytosol. Peroxyaminoacrylate reductase, no gene assigned.
- 3-Aminoacrylate + H+ + H2O => Malonate semialdehyde + Ammonium in the cytosol. 3-aminoacrylate hydrolase (EC 3.5.1.-), encoded by WP_084620791.1.
- 5-Phospho-alpha-D-ribose 1-diphosphate + Uracil => Diphosphate + UMP in the cytosol. Uracil phosphoribosyltransferase (EC 2.4.2.9), encoded by WP_021725665.1 or WP_021726612.1.
- ATP + UMP <=> ADP + UDP in the cytosol. UMP kinase (EC 2.7.4.4), encoded by WP_084620777.1.
- Adenine + 5-Phospho-alpha-D-ribose 1-diphosphate => AMP + Diphosphate in the cytosol. Adenine phosphoribosyltransferase (EC 2.4.2.8), encoded by WP_040652297.1.
- H2O + NAD+ + Xanthine => H+ + NADH + Urate in the cytosol. Xanthine dehydrogenase (EC 1.17.1.4), encoded by WP_021725752.1 or WP_051332914.1.
- Cytidine + H+ + H2O => Ammonium + Uridine in the cytosol. Cytidine deaminase (EC 3.5.4.5), encoded by WP_021727232.1.
- ATP + Uridine => ADP + H+ + UMP in the cytosol. Uridine kinase  ATPUridine (EC 2.7.1.48), encoded by WP_021725846.1.
- GTP + Uridine => GDP + H+ + UMP in the cytosol. Uridine kinase (GTP:Uridine) (EC 2.7.1.48), encoded by WP_021725846.1.
- ATP + Cytidine => ADP + CMP + H+ in the cytosol. ATP:cytidine 5'-phosphotransferase (EC 2.7.1.48), encoded by WP_021725846.1.
- Cytidine + GTP => CMP + GDP + H+ in the cytosol. Cytidine kinase (GTP) (EC 2.7.1.48), encoded by WP_021725846.1.
- ATP + CMP <=> ADP + CDP in the cytosol. Cytidylate kinase (CMP) (EC 2.7.4.25), encoded by WP_084620777.1.
- CDP + Reduced thioredoxin => DCDP + H2O + Oxidized thioredoxin in the cytosol. Ribonucleoside-diphosphate reductase (CDP) (EC 1.17.4.1), encoded by WP_021725145.1.
- ATP + DCMP <=> ADP + DCDP in the cytosol. Cytidylate kinase (dCMP) (EC 2.7.4.25), encoded by WP_084620777.1.
- GTP + 2 H2O => GMP + 2 H+ + 2 Phosphate in the cytosol. GTP diphosphohydrolase (EC 3.6.1.5), encoded by WP_021726265.1.
- GTP + H+ + H2O => Ammonium + XTP in the cytosol. GTP amine hydrolysis (spontaneous), spontaneous (no gene).
- H2O + XTP => H+ + Diphosphate + Xanthosine 5'-phosphate in the cytosol. Nucleoside triphosphate pyrophosphorylase (xtp) (EC 3.6.1.66), encoded by WP_021727244.1.
- H2O + Inosine => Hypoxanthine + D-Ribose in the cytosol. Inosine hydrolase (EC 3.2.2.8), no gene assigned.
- ATP + UDP <=> ADP + UTP in the cytosol. Nucleoside-diphosphate kinase (ATP:UDP) (EC 2.7.4.6), no gene assigned.
- H2O + UTP => H+ + Diphosphate + UMP in the cytosol. Nucleoside triphosphate pyrophosphorylase (utp) (EC 3.6.1.8), encoded by WP_021725644.1.
- Reduced thioredoxin + UTP => DUTP + H2O + Oxidized thioredoxin in the cytosol. Ribonucleoside triphosphate reductase  UTP (EC 1.17.4.2), encoded by WP_021726533.1.
- DUTP + H2O => DUMP + H+ + Diphosphate in the cytosol. DUTP diphosphatase (EC 3.6.1.23), encoded by WP_021725644.1 or WP_021727010.1.
- DUMP + H2O => Deoxyuridine + Phosphate in the cytosol. 5'-nucleotidase (dUMP) (EC 3.1.3.89), encoded by WP_021725024.1.
- ATP + Deoxyuridine => ADP + DUMP + H+ in the cytosol. Deoxyuridine kinase (ATP:Deoxyuridine) (EC 2.7.1.21), encoded by WP_021726083.1.
- DUMP + 5,10-Methylenetetrahydrofolate => 7,8-Dihydrofolate + DTMP in the cytosol. Thymidylate synthase (EC 2.1.1.45), encoded by WP_021727474.1 or WP_040651659.1.
- ATP + DTMP <=> ADP + DTDP in the cytosol. DTMP kinase (EC 2.7.4.9), encoded by WP_021725337.1.
- ATP + DTDP <=> ADP + DTTP in the cytosol. Nucleoside-diphosphate kinase (ATP:dTDP) (EC 2.7.4.6), no gene assigned.
- DTTP + H2O => DTMP + H+ + Diphosphate in the cytosol. Nucleoside triphosphate pyrophosphorylase (dttp) (EC 3.6.1.19), encoded by WP_021725644.1.
- DTMP + H2O => Phosphate + Thymidine in the cytosol. 5'-nucleotidase (dTMP) (EC 3.1.3.89), encoded by WP_021725024.1.
- ATP + Thymidine => ADP + DTMP + H+ in the cytosol. Thymidine kinase (ATP:thymidine) (EC 2.7.1.21), encoded by WP_021726083.1.
- ATP + DUMP <=> ADP + DUDP in the cytosol. Uridylate kinase (dUMP) (EC 2.7.4.9), encoded by WP_084620777.1.
- ATP + H+ + Nicotinate D-ribonucleotide <=> Deamino-NAD+ + Diphosphate in the cytosol. Nicotinate-nucleotide adenylyltransferase (EC 2.7.7.18), encoded by WP_021726256.1.
- GTP + H2O => GDP + H+ + Phosphate in the cytosol. Nucleoside-triphosphatase (GTP) (EC 3.6.5.6), encoded by WP_084620952.1.
- CTP + H2O => CDP + H+ + Phosphate in the cytosol. Nucleoside-triphosphatase (CTP) (EC 3.6.1.5), encoded by WP_084620952.1.
- GTP + H2O => GMP + H+ + Diphosphate in the cytosol. Nucleoside triphosphate pyrophosphorylase (gtp) (EC 3.6.1.8), encoded by WP_021725644.1.
- CTP + H2O => CMP + H+ + Diphosphate in the cytosol. Nucleoside triphosphate pyrophosphorylase (ctp) (EC 3.6.1.8), encoded by WP_021725644.1.
- ATP + H2O => AMP + H+ + Diphosphate in the cytosol. Nucleoside triphosphate pyrophosphorylase (atp) (EC 3.6.1.8), encoded by WP_021725644.1.
- ADP + Reduced thioredoxin => DADP + H2O + Oxidized thioredoxin in the cytosol. Ribonucleoside-diphosphate reductase (ADP) (EC 1.17.4.1), encoded by WP_021725145.1.
- ATP + DAMP <=> ADP + DADP in the cytosol. Deoxyadenylate kinase (EC 2.7.4.3), encoded by WP_021725859.1 or WP_021727129.1.
- GDP + Reduced thioredoxin => DGDP + H2O + Oxidized thioredoxin in the cytosol. Ribonucleoside-diphosphate reductase (GDP) (EC 1.17.4.1), encoded by WP_021725145.1.
- ATP + DGMP <=> ADP + DGDP in the cytosol. Deoxyguanylate kinase (dGMP:ATP) (EC 2.7.4.8), encoded by WP_021726599.1.
- ATP + DGDP <=> ADP + DGTP in the cytosol. Nucleoside-diphosphate kinase (ATP:dGDP) (EC 2.7.4.6), no gene assigned.
- DGTP + H2O => DGMP + H+ + Diphosphate in the cytosol. Nucleoside triphosphate pyrophosphorylase (dgtp) (EC 3.6.1.19), encoded by WP_021725644.1.
- DGMP + H2O => Deoxyguanosine + Phosphate in the cytosol. 5'-nucleotidase (dGMP) (EC 3.1.3.89), encoded by WP_021725024.1.
- DGTP + H2O => Deoxyguanosine + Inorganic triphosphate in the cytosol. Nucleoside triphosphate tripolyhydrolase (EC 3.1.5.1), encoded by WP_021726163.1.
- Reduced thioredoxin + UDP => DUDP + H2O + Oxidized thioredoxin in the cytosol. Ribonucleoside-diphosphate reductase (UDP) (EC 1.17.4.1), encoded by WP_021725145.1.
- Glutaredoxin (reduced) + UDP => DUDP + Glutaredoxin (oxidized) + H2O in the cytosol. Ribonucleoside-diphosphate reductase (UDP) (glutaredoxin), no gene assigned.
- ATP + Reduced thioredoxin => DATP + H2O + Oxidized thioredoxin in the cytosol. Ribonucleoside triphosphate reductase  ATP (EC 1.17.4.2), encoded by WP_021726533.1.
- DATP + H+ + H2O => DITP + Ammonium in the cytosol. DATP amine hydrolysis (spontaneous), spontaneous (no gene).
- DITP + H2O => DIMP + H+ + Diphosphate in the cytosol. Nucleoside triphosphate pyrophosphorylase (ditp) (EC 3.6.1.66), encoded by WP_021725644.1 or WP_021727244.1.
- DIMP + H2O => Deoxyinosine + Phosphate in the cytosol. 5'-nucleotidase (dIMP), encoded by WP_021725024.1.
- DATP + H2O => DAMP + H+ + Diphosphate in the cytosol. Nucleoside triphosphate pyrophosphorylase (datp) (EC 3.6.1.19), encoded by WP_021725644.1.
- DAMP + H2O => Deoxyadenosine + Phosphate in the cytosol. 5'-nucleotidase (dAMP) (EC 3.1.3.89), encoded by WP_021725024.1.
- GTP + Reduced thioredoxin => DGTP + H2O + Oxidized thioredoxin in the cytosol. Ribonucleoside triphosphate reductase  GTP (EC 1.17.4.2), encoded by WP_021726533.1.
- CTP + Reduced thioredoxin => DCTP + H2O + Oxidized thioredoxin in the cytosol. Ribonucleoside triphosphate reductase  CTP (EC 1.17.4.2), encoded by WP_021726533.1.
- DCTP + H2O => DCMP + H+ + Diphosphate in the cytosol. Nucleoside triphosphate pyrophosphorylase (dctp) (EC 3.6.1.65), encoded by WP_021725644.1.
- DCMP + H2O => Deoxycytidine + Phosphate in the cytosol. 5'-nucleotidase (dCMP) (EC 3.1.3.89), encoded by WP_021725024.1.
- Deoxycytidine + H+ + H2O => Deoxyuridine + Ammonium in the cytosol. Deoxycytidine deaminase (EC 3.5.4.5), encoded by WP_021727232.1.

Subsystem: Nucleotide Salvage Pathway